Sulfur cycle - Anas platyrhynchos (mallard)
KEGG pathway apla01320
Organism: Anas platyrhynchos (mallard) (Eukaryotes > Animals > Birds > Anseriformes)
Genes are placed on KEGG's reference pathway by orthology. The organism may not use every step.
Class: Pathway map

[Reactions]
* Sulfate => Adenylyl sulfate. ATP + Sulfate <=> Diphosphate + Adenylyl sulfate (R00529, EC 2.7.7.4). Catalysed by 3'-phosphoadenosine 5'-phosphosulfate synthase: PAPSS1 (101790730), PAPSS2 (101802239).
* Adenylyl sulfate => 3'-Phosphoadenylyl sulfate. ATP + Adenylyl sulfate <=> ADP + 3'-Phosphoadenylyl sulfate (R00509, EC 2.7.1.25). Catalysed by 3'-phosphoadenosine 5'-phosphosulfate synthase: PAPSS1, PAPSS2.
